Pantothenate and CoA biosynthesis in Gardnerella vaginalis
Subsystem of 2702.474 (emmamglass/bacterialvaginosis_interactions), a genome-scale metabolic model of Gardnerella vaginalis. It holds 11 reactions and 6 genes.
The model file names no subsystems; reactions are grouped by the subsystem or pathway that their identifiers have in BiGG, VMH, KEGG or MetaCyc, so a group may be only a fragment of its pathway.
The model names genes by KEGG entries, such as gva:HMPREF0424_1043. These are probably homologs, not this organism's own genes.

reaction | equation | compartment | EC | gene rule | PMID
rxn33164_c: Acetolactate Synthase | 2 Pyruvate + H+ -> CO2 + ALCTT | cytosol | 2.2.1.6 | gva:HMPREF0424_1043 | -
rxn02128_c: ATP:pantothenate 4'-phosphotransferase | Pantetheine + ATP <-> Phosphopantetheine + ADP + H+ | cytosol | 2.7.1.33, 2.7.1.34 | gva:HMPREF0424_1063 | -
rxn32643_c: Pantetheine-Phosphate Adenylyltransferase | ATP + Phosphopantetheine -> Dephospho-CoA + PPi | cytosol | 2.7.7.3 | gva:HMPREF0424_0332 | -
rxn33067_c: Dephospho-Coa Kinase | ATP + Dephospho-CoA -> ADP + CoA + H+ | cytosol | 2.7.1.24 | gvg:HMPREF0421_20978 | -
rxn03047_c: ATP:pantothenate 4'-phosphotransferase | N-Pantothenoylcysteine + ATP <-> (R)-4'-Phosphopantothenoyl-L-cysteine + ADP + H+ | cytosol | 2.7.1.33 | gva:HMPREF0424_1063 | -
rxn06023_c: CoA:apo-[acyl-carrier-protein] pantetheinephosphotransferase | apo-ACP + CoA <-> Adenosine 3-5-bisphosphate + ACP | cytosol | 2.7.8.-, 2.7.8.7 | gva:HMPREF0424_1194 | -
rxn02130_c: (R)-pantetheine amidohydrolase | H2O + Pantetheine <-> PAN + Cysteamine | cytosol | 3.5.1.92 | - | -
rxn12510_c: ATP:pantothenate 4'-phosphotransferase | PAN + ATP <-> 4-phosphopantothenate + ADP + H+ | cytosol | 2.7.1.33 | gva:HMPREF0424_1063 | -
rxn01792_c: Pantothenate amidohydrolase | H2O + PAN <-> beta-Alanine + Pantoate | cytosol | 3.5.1.22 | - | -
rxn37906_c: (R)-Pantoate:NADP+ 2-oxidoreductase | Pantoate + NADP <-> 2-Dehydropantoate + NADPH + H+ | cytosol | 1.1.1.169 | gva:HMPREF0424_1333 | -
rxn00912_c: 5,10-Methylenetetrahydrofolate:3-Methyl-2-Oxobutanoate Hydroxymethyltransferase | H2O + 3-Methyl-2-oxobutanoate + 5-10-Methylenetetrahydrofolate <-> Tetrahydrofolate + 2-Dehydropantoate | cytosol | 2.1.2.11 | - | -

Genes: gva:HMPREF0424_1043, gva:HMPREF0424_1063, gva:HMPREF0424_0332, gvg:HMPREF0421_20978, gva:HMPREF0424_1333, gva:HMPREF0424_1194